One subsystem of AGORA2 Mycobacterium avium subsp paratuberculosis JQ6, a genome-scale metabolic model of Mycobacterium avium subsp paratuberculosis JQ6, version 2.01: 3 reactions and 12 genes.
Reactions are grouped by the subsystem they have in other AGORA2 strains.

1. Propanoyl Coenzyme A C-Acyltransferase cytosolic
   3a,7a-Dihydroxy-5b-24-oxocholestanoyl-CoA + Coenzyme A => chenodeoxycholoyl coenzyme a + Propanoyl-CoA  (cytoplasm)
   Genes: IC39_RS13725

2. Palmitoyl Coenzyme A Hydrolase
   choloyl-CoA(4-) + Water => Cholate + Coenzyme A + proton  (cytoplasm)
   Genes: WP_010949065.1 or IC39_RS02985
   MetaNetX MNXR103558

3. Alcohol Dehydrogenase Bile Acid Biosynthesis
   Nicotinamide adenine dinucleotide + 5beta-cholestane-3alpha,7alpha,26-triol <=> proton + Nicotinamide adenine dinucleotide - reduced + 3alpha,7alpha-dihydroxy-5beta-cholestan-26-al  (cytoplasm)
   Genes: WP_003873252.1 or IC39_RS13665 or WP_042909021.1 or WP_016705601.1 or IC39_RS05125 or WP_003875756.1 or IC39_RS17670 or IC39_RS21660 or WP_003875290.1
   MetaNetX MNXR105375

Genes: IC39_RS13725, WP_010949065.1, IC39_RS02985, WP_003873252.1, IC39_RS13665, WP_042909021.1, WP_016705601.1, IC39_RS05125, WP_003875756.1, IC39_RS17670, IC39_RS21660, WP_003875290.1

Subsystem: Bile acid synthesis